A KEGG organism pathway
Organism: Microbacterium sp. A8/3-1 (Prokaryotes > Bacteria > Actinomycetota > Microbacterium)
Projected from a reference pathway through KEGG orthologs, so not all of it need apply to this organism.
Only part of this genome's gene assignments is listed here.

## Genes
  recA (ABS642_05270): recombination protein RecA [K03553]

Name of this pathway: Homologous recombination - Microbacterium sp. A8/3-1
KEGG pathway mian03440
Class: Genetic Information Processing > Replication and repair
